A KEGG organism pathway
Organism: Lactobacillus amylovorus GRL 1112 (Prokaryotes > Bacteria > Bacilli > Lactobacillus)
Derived from the reference map by orthology, which does not show that the pathway is active here.

## Reaction sequence 1
(1) Tetrahydrofolate <=> 5,10-Methylenetetrahydrofolate. 5,10-Methylenetetrahydrofolate + Glycine + H2O <=> Tetrahydrofolate + L-Serine (R00945, EC 2.1.2.1). Catalysed by glycine hydroxymethyltransferase: glyA (LA2_01390).
(2) 5,10-Methylenetetrahydrofolate <=> 5,10-Methenyltetrahydrofolate. 5,10-Methylenetetrahydrofolate + NADP+ <=> 5,10-Methenyltetrahydrofolate + NADPH (R01220, EC 1.5.1.5). Catalysed by methylenetetrahydrofolate dehydrogenase (NADP+) / methenyltetrahydrofolate cyclohydrolase: LA2_07490.
(3) 5,10-Methenyltetrahydrofolate <=> 10-Formyltetrahydrofolate. 5,10-Methenyltetrahydrofolate + H2O <=> 10-Formyltetrahydrofolate + H+ (R01655, EC 3.5.4.9). Catalysed by methylenetetrahydrofolate dehydrogenase (NADP+) / methenyltetrahydrofolate cyclohydrolase: LA2_07490.
(4) 10-Formyltetrahydrofolate <=> Tetrahydrofolate. Tetrahydrofolate + Formate + ATP <=> ADP + Orthophosphate + 10-Formyltetrahydrofolate (R00943, EC 6.3.4.3). Catalysed by formate--tetrahydrofolate ligase: LA2_06490, LA2_08820.

## Further reactions
L-Methionine => S-Adenosyl-L-methionine. Orthophosphate + Diphosphate + S-Adenosyl-L-methionine <=> ATP + L-Methionine + H2O (R00177, EC 2.5.1.6). Catalysed by S-adenosylmethionine synthetase: LA2_09140.
5,10-Methylenetetrahydrofolate <=> Dihydrofolate. dUMP + 5,10-Methylenetetrahydrofolate <=> Dihydrofolate + dTMP (R02101, EC 2.1.1.45). Catalysed by thymidylate synthase: thyA (LA2_04700).
Dihydrofolate <=> Tetrahydrofolate. Tetrahydrofolate + NAD+ <=> Dihydrofolate + NADH + H+ (R00936, EC 1.5.1.3). Catalysed by dihydrofolate reductase: LA2_04705.
Dihydrofolate <=> Tetrahydrofolate. Tetrahydrofolate + NADP+ <=> Dihydrofolate + NADPH + H+ (R00939, EC 1.5.1.3). Catalysed by dihydrofolate reductase: LA2_04705.
Folinic acid => 5,10-Methenyltetrahydrofolate. ATP + Folinic acid + H+ <=> ADP + Orthophosphate + 5,10-Methenyltetrahydrofolate (R02301, EC 6.3.3.2). Catalysed by 5-formyltetrahydrofolate cyclo-ligase: LA2_08445.
5,10-Methenyltetrahydrofolate => Tetrahydrofolate. 5'-Phosphoribosylglycinamide + 5,10-Methenyltetrahydrofolate + H2O <=> 5'-Phosphoribosyl-N-formylglycinamide + Tetrahydrofolate (R04326, EC 2.1.2.2). Catalysed by phosphoribosylglycinamide formyltransferase 1: LA2_08775.
10-Formyltetrahydrofolate <=> Tetrahydrofolate. 10-Formyltetrahydrofolate + 5'-Phosphoribosylglycinamide <=> Tetrahydrofolate + 5'-Phosphoribosyl-N-formylglycinamide (R04325, EC 2.1.2.2). Catalysed by phosphoribosylglycinamide formyltransferase 1: LA2_08775.
10-Formyltetrahydrofolate <=> Tetrahydrofolate. 10-Formyltetrahydrofolate + 1-(5'-Phosphoribosyl)-5-amino-4-imidazolecarboxamide <=> Tetrahydrofolate + 1-(5'-Phosphoribosyl)-5-formamido-4-imidazolecarboxamide (R04560, EC 2.1.2.3). Catalysed by phosphoribosylaminoimidazolecarboxamide formyltransferase / IMP cyclohydrolase: LA2_08770.
L-Homocysteine => L-Methionine. S-Methyl-L-methionine + L-Homocysteine <=> 2 L-Methionine (R11063, EC 2.1.1.10). Catalysed by homocysteine S-methyltransferase: mmuM (LA2_05260).
Folate => Tetrahydrofolate. Tetrahydrofolate + 2 NAD+ <=> Folate + 2 NADH + 2 H+ (R00937, EC 1.5.1.3). Catalysed by dihydrofolate reductase: LA2_04705.
Folate => Tetrahydrofolate. Tetrahydrofolate + 2 NADP+ <=> Folate + 2 NADPH + 2 H+ (R00940, EC 1.5.1.3). Catalysed by dihydrofolate reductase: LA2_04705.
Folate <=> Dihydrofolate. Dihydrofolate + NAD+ <=> Folate + NADH + H+ (R02235, EC 1.5.1.3). Catalysed by dihydrofolate reductase: LA2_04705.
Folate <=> Dihydrofolate. Dihydrofolate + NADP+ <=> Folate + NADPH + H+ (R02236, EC 1.5.1.3). Catalysed by dihydrofolate reductase: LA2_04705.

Name of this pathway: One carbon pool by folate - Lactobacillus amylovorus GRL 1112
KEGG pathway lam00670
Class: Metabolism > Metabolism of cofactors and vitamins

## Modules complete in this genome
C1-unit interconversion, prokaryotes (M00140)
